Ethylbenzene degradation in Bacillus cereus F837/76
Subsystem of Path2Models BMID000000140619, a genome-scale metabolic model of Bacillus cereus F837/76. It holds 1 reaction and 4 genes.
The model assigns no subsystems; reactions are grouped by the KEGG pathway of their KEGG reaction, so a group may be only a fragment of its pathway. Arrows are two-way because the pipeline did not curate directions.

reaction | equation | compartment | EC | gene rule | PMID
R05506 | CoA + 3-oxo-3-phenylpropionyl-CoA <=> acetyl-CoA(4-) + benzoyl-CoA | intracellular | 2.3.1.-, 2.3.1.16 | MetaCyc_GHGC_3599_MONOMER or MetaCyc_GHGC_4002_MONOMER or MetaCyc_GHGC_5025_MONOMER or MetaCyc_GHGC_5366_MONOMER | -